376_genome (pavan-kumar-s/community_modelling): L-lysine biosynthesis V
Organism: an organism or community that the file does not name
12 reactions and 2 genes.

1. acetyl-CoA:2-oxoglutarate C-acetyltransferase (thioester-hydrolysing, carboxymethyl forming), EC 2.3.3.14, 4.1.3.21
   H+ + CoA + Homocitrate <=> H2O + 2-Oxoglutarate + Acetyl-CoA  (cytosol)
   MetaNetX MNXR106445

2. L-2-Aminoadipate:2-oxoglutarate aminotransferase, EC 2.6.1.39
   2-Oxoglutarate + L-2-Aminoadipate <=> L-Glutamate + 2-Oxoadipate  (cytosol)
   Genes: NODE_1_1491968_1493149
   KEGG R01939; MetaNetX MNXR95160

3. Isocitrate:NAD+ oxidoreductase (decarboxylating), EC 1.1.1.87, 1.1.1.286
   NAD + Isocitrate => CO2 + NADH + 2-Oxoglutarate  (cytosol)
   Genes: NODE_5_5965_7014
   KEGG R00709; MetaNetX MNXR100782

4. (1R,2S)-1-hydroxybutane-1,2,4-tricarboxylate:NAD+ oxidoreductase (decarboxylating), EC 1.1.1.87, 1.1.1.286
   NAD + Homoisocitrate => CO2 + NADH + 2-Oxoadipate  (cytosol)
   Genes: NODE_5_5965_7014
   KEGG R01934; MetaNetX MNXR107239

5. 2-Hydroxybutane-1,2,4-tricarboxylate hydro-lyase, EC 4.2.1.114
   Homocitrate <=> H2O + cis-Homoaconitate  (cytosol)
   MetaNetX MNXR108174

6. Homoisocitrate hydro-lyase, EC 4.2.1.114
   Homoisocitrate <=> H2O + cis-Homoaconitate  (cytosol)
   KEGG R04371; MetaNetX MNXR100552

7. (R)-(homo)2citrate dehydratase, EC 4.2.1.114
   (R)-(homo)2citrate <=> H2O + cis-(homo)2aconitate  (cytosol)
   KEGG R10392; MetaNetX MNXR104018

8. cis-(homo)2aconitate hydrolase, EC 4.2.1.114
   H2O + cis-(homo)2aconitate <=> (-)threo-iso(homo)2citrate  (cytosol)
   KEGG R10393; MetaNetX MNXR96661

9. (R)-(homo)3citrate dehydratase, EC 4.2.1.114
   (R)-(homo)3citrate <=> H2O + cis-(homo)3aconitate  (cytosol)
   KEGG R10395; MetaNetX MNXR104019

10. cis-(homo)3aconitate hydrolase, EC 4.2.1.114
   H2O + cis-(homo)3aconitate <=> (-)threo-iso(homo)3citrate  (cytosol)
   MetaNetX MNXR96662

11. Isocitrate:NAD+ oxidoreductase (decarboxylating), EC 1.1.1.87, 1.1.1.286
   NAD + D-threo-Isocitric acid => CO2 + NADH + 2-Oxoglutarate  (cytosol)
   Genes: NODE_5_5965_7014

12. Isocitrate:NAD+ oxidoreductase (decarboxylating), EC 1.1.1.87, 1.1.1.286
   NAD + D-erythro-Isocitric acid => CO2 + NADH + 2-Oxoglutarate  (cytosol)
   Genes: NODE_5_5965_7014

Genes: NODE_5_5965_7014, NODE_1_1491968_1493149